# Cationic antimicrobial peptide (CAMP) resistance - Erythrobacter sp. KY5
KEGG pathway erk01503
Organism: Erythrobacter sp. KY5 (Prokaryotes > Bacteria > Alphaproteobacteria > Erythrobacter)
Derived from the reference map by orthology, which does not show that the pathway is active here.
Only part of this genome's gene assignments is listed here.
Class: Human Diseases > Drug resistance: antimicrobial

Genes:
- CD351_10645: N-acetylmuramoyl-L-alanine amidase [K01448; EC 3.5.1.28]
- CD351_04035: protease [K04771; EC 3.4.21.107]
- CD351_02180: hypothetical protein [K12340]
